Histidine metabolism in an organism or community that the file does not name
Subsystem of SRR9274808.asm1 (Gibbons-Lab/2021_microbiome_course_data), a genome-scale metabolic model of an organism or community that the file does not name. It holds 14 reactions and 11 genes.
The model file names no subsystems; reactions are grouped by the subsystem or pathway that their identifiers have in BiGG, VMH, KEGG or MetaCyc, so a group may be only a fragment of its pathway.

reaction | equation | compartment | EC | gene rule | PMID
Allantoate amidinohydrolase  reversible | Allantoate + H2O <-> (-)-Ureidoglycolate + Urea | cytosol | 3.5.3.4 | - | -
Phosphoribosylpyrophosphate synthetase | ATP + Alpha-D-Ribose 5-phosphate <-> AMP + H+ + 5-Phospho-alpha-D-ribose 1-diphosphate | cytosol | 2.7.6.1 | k141_14_21 or k141_2_114 | -
ATP phosphoribosyltransferase | ATP + 5-Phospho-alpha-D-ribose 1-diphosphate -> Diphosphate + 1-(5-Phosphoribosyl)-ATP | cytosol | 2.4.2.17 | k141_26_151 | -
Phosphoribosyl-ATP pyrophosphatase | H2O + 1-(5-Phosphoribosyl)-ATP -> H+ + Diphosphate + 1-(5-Phosphoribosyl)-AMP | cytosol | 3.6.1.31 | k141_23_193 or k141_26_144 or k141_26_150 | -
Phosphoribosyl-AMP cyclohydrolase | H2O + 1-(5-Phosphoribosyl)-AMP -> 1-(5-Phosphoribosyl)-5-[(5-phosphoribosylamino)methylideneamino]imidazole-4-carboxamide | cytosol | 3.5.4.19 | k141_23_193 or k141_26_144 | -
1-(5-phosphoribosyl)-5-[(5-phosphoribosylamino)methylideneamino)imidazole-4-carboxamide isomerase | 1-(5-Phosphoribosyl)-5-[(5-phosphoribosylamino)methylideneamino]imidazole-4-carboxamide <-> 5-[(5-phospho-1-deoxyribulos-1-ylamino)methylideneamino]-1-(5-phosphoribosyl)imidazole-4-carboxamide | cytosol | 5.3.1.16 | k141_23_188 or k141_26_143 | -
Imidazole-glycerol-3-phosphate synthase | L-Glutamine + 5-[(5-phospho-1-deoxyribulos-1-ylamino)methylideneamino]-1-(5-phosphoribosyl)imidazole-4-carboxamide -> 5-Amino-1-(5-Phospho-D-ribosyl)imidazole-4-carboxamide + D-erythro-1-(Imidazol-4-yl)glycerol 3-phosphate + L-Glutamate + H+ | cytosol | 2.4.2.-, 4.1.3.- | k141_26_143 or (k141_23_189 and k141_26_143) | -
Imidazoleglycerol-phosphate dehydratase | D-erythro-1-(Imidazol-4-yl)glycerol 3-phosphate -> H2O + 3-(Imidazol-4-yl)-2-oxopropyl phosphate | cytosol | 4.2.1.19 | k141_23_191 | -
Histidinol-phosphate transaminase | L-Glutamate + 3-(Imidazol-4-yl)-2-oxopropyl phosphate -> 2-Oxoglutarate + L-Histidinol phosphate | cytosol | 2.6.1.9 | k141_23_192 | -
Histidinol-phosphatase | H2O + L-Histidinol phosphate -> L-Histidinol + Phosphate | cytosol | 3.1.3.15 | k141_23_191 | -
Histidinol dehydrogenase, cytosol | H2O + L-Histidinol + 2 NAD+ -> 3 H+ + L-Histidine + 2 NADH | cytosol | 1.1.1.23 | k141_23_193 | -
Histidinol dehydrogenase | H2O + L-Histidinol + 2 NAD+ -> 3 H+ + L-Histidine + 2 NADH | cytosol | 1.1.1.23 | k141_23_193 | -
Histidinol dehydrogenase step (Histidinal forming) | L-Histidinol + NAD+ <-> H+ + L-histidinal + NADH | cytosol | - | k141_23_193 | -
Histidinol dehydrogenase (histidine forming) | H2O + L-histidinal + NAD+ -> 2 H+ + L-Histidine + NADH | cytosol | - | k141_23_193 | -